L_lactis_3A (DriesClose/Validation-PaRMMoSaHN): ceramide and sphingolipid recycling and degradation (yeast)
Organism: an organism or community that the file does not name
57 reactions and 2 genes.

1. 2,5-dioxopentanoate:NADP+ 5-oxidoreductase, EC 1.2.1.3, 1.1.1.70
   H2O + NADP + 2,5-Dioxopentanoate ⇌ 2 H+ + 2-Oxoglutarate + NADPH  (cytosol)
   Genes: EABAIN_11850

2. Acetaldehyde:NAD+ oxidoreductase, EC 1.2.1.3, 1.1.1.70
   H2O + NAD + Acetaldehyde → 2 H+ + NADH + Acetate  (cytosol)
   Genes: EABAIN_11850

3. 3-aminopropanal:NAD+ oxidoreductase, EC 1.2.1.3, 1.1.1.70
   2 H+ + NADH + beta-Alanine ⇌ H2O + NAD + 3-Aminopropanal  (cytosol)
   Genes: EABAIN_11850

4. Butanoate:CoA ligase (AMP-forming), EC 6.2.1.2, 6.2.1.3
   ATP + CoA + Butyrate → PPi + H+ + AMP + Butyryl-CoA  (cytosol)
   Genes: EABAIN_03965

5. Palmitate:CoA ligase (AMP-forming), EC 6.2.1.2, 6.2.1.3
   ATP + CoA + Palmitate → PPi + H+ + AMP + Palmitoyl-CoA  (cytosol)
   Genes: EABAIN_03965

6. D-Glyceraldehyde:NAD+ oxidoreductase, EC 1.2.1.3, 1.1.1.70
   H2O + NAD + D-Glyceraldehyde → 2 H+ + NADH + Glycerate  (cytosol)
   Genes: EABAIN_11850

7. 4-Aminobutyraldehyde:NAD+ oxidoreductase, EC 1.2.1.3, 1.1.1.70
   H2O + NADP + 4-Aminobutanal → 2 H+ + NADPH + GABA  (cytosol)
   Genes: EABAIN_11850

8. 4-aminobutanal:NAD+ 1-oxidoreductase, EC 1.2.1.3, 1.1.1.70
   H2O + NAD + 4-Aminobutanal → 2 H+ + NADH + GABA  (cytosol)
   Genes: EABAIN_11850

9. Indole-3-acetaldehyde:NAD+ oxidoreductase, EC 1.2.1.3, 1.1.1.70
   H2O + NAD + Indoleacetaldehyde ⇌ 2 H+ + NADH + Indoleacetate  (cytosol)
   Genes: EABAIN_11850

10. 2-Propyn-1-al:NAD+ oxidoreductase, EC 1.2.1.3, 1.1.1.70
   H2O + NAD + 2-Propyn-1-al ⇌ 2 H+ + NADH + Propynoate  (cytosol)
   Genes: EABAIN_11850

11. D-Glucuronolactone:NAD+ oxidoreductase, EC 1.2.1.3, 1.1.1.70
   2 H2O + NAD + Glucurone → 3 H+ + NADH + D-Glucarate  (cytosol)
   Genes: EABAIN_11850

12. 4-Trimethylammoniobutanal:NAD+ 1-oxidoreductase, EC 1.2.1.3, 1.1.1.70
   H2O + NAD + 4-Trimethylammoniobutanal ⇌ 2 H+ + NADH + gamma-butyrobetaine  (cytosol)
   Genes: EABAIN_11850

13. 3,4-Dihydroxyphenylacetaldehyde:NAD+ oxidoreductase, EC 1.2.1.3, 1.1.1.70
   H2O + NAD + Protocatechuatealdehyde ⇌ 2 H+ + NADH + Homoprotocatechuate  (cytosol)
   Genes: EABAIN_11850

14. (S)-Methylmalonate semialdehyde:NAD+ oxidoreductase, EC 1.2.1.3, 1.1.1.70
   H2O + NAD + 3-Oxo-2-methylpropanoate ⇌ 2 H+ + NADH + Methylmalonate  (cytosol)
   Genes: EABAIN_11850

15. Imidazole acetaldehyde:NAD+ oxidoreductase, EC 1.2.1.3, 1.1.1.70
   H2O + NAD + Imidazole acetaldehyde ⇌ 2 H+ + NADH + 4-Imidazoleacetate  (cytosol)
   Genes: EABAIN_11850

16. 3alpha,7alpha-Dihydroxy-5beta-cholestan-26-al:NAD+ oxidoreductase, EC 1.2.1.3, 1.1.1.70
   H2O + NAD + 3alpha,7alpha-Dihydroxy-5beta-cholestan-26-al ⇌ 2 H+ + NADH + 3alpha,7alpha-Dihydroxy-5beta-cholestanate  (cytosol)
   Genes: EABAIN_11850

17. 3,4-Dihydroxymandelaldehyde:NAD+ oxidoreductase, EC 1.2.1.3, 1.1.1.70
   H2O + NAD + 3,4-Dihydroxymandelaldehyde ⇌ 2 H+ + NADH + Dihydroxymandelic acid  (cytosol)
   Genes: EABAIN_11850

18. 3-Methoxy-4-hydroxyphenylglycolaldehyde:NAD+ oxidoreductase, EC 1.2.1.3, 1.1.1.70
   H2O + NAD + 3-Methoxy-4-hydroxyphenylglycolaldehyde ⇌ 2 H+ + NADH + Vanillylmandelic acid  (cytosol)
   Genes: EABAIN_11850

19. 5-Hydroxyindoleacetaldehyde:NAD+ oxidoreductase, EC 1.2.1.3, 1.1.1.70
   H2O + NAD + 5-Hydroxyindoleacetaldehyde ⇌ 2 H+ + NADH + 5-Hydroxyindoleacetate  (cytosol)
   Genes: EABAIN_11850

20. N4-Acetylaminobutanal:NAD+ oxidoreductase, EC 1.2.1.3, 1.1.1.70
   H2O + NAD + N4-Acetylaminobutanal ⇌ 2 H+ + NADH + 4-Acetamidobutanoate  (cytosol)
   Genes: EABAIN_11850

21. Chloroacetaldehyde:NAD+ oxidoreductase, EC 1.2.1.3, 1.1.1.70
   H2O + NAD + 2-Chloroethanal ⇌ 2 H+ + NADH + Chloroacetic acid  (cytosol)
   Genes: EABAIN_11850

22. Aldehyde:NAD+ oxidoreductase, EC 1.2.1.3, 1.1.1.70
   H2O + NAD + Perillaldehyde ⇌ 2 H+ + NADH + Perillic acid  (cytosol)
   Genes: EABAIN_11850

23. FACOAL140(ISO), EC 6.2.1.2, 6.2.1.3
   ATP + CoA + fa1 → PPi + AMP + fa1coa  (cytosol)
   Genes: EABAIN_03965

24. FACOAL150(anteiso), EC 6.2.1.2, 6.2.1.3
   ATP + CoA + fa4 → PPi + AMP + fa4coa  (cytosol)
   Genes: EABAIN_03965

25. FACOAL150(ISO), EC 6.2.1.2, 6.2.1.3
   ATP + CoA + fa3 → PPi + AMP + fa3coa  (cytosol)
   Genes: EABAIN_03965

26. FACOAL160(ISO), EC 6.2.1.2, 6.2.1.3
   ATP + CoA + fa6 → PPi + AMP + fa6coa  (cytosol)
   Genes: EABAIN_03965

27. FACOAL170(anteiso), EC 6.2.1.2, 6.2.1.3
   ATP + CoA + fa12 → PPi + AMP + fa12coa  (cytosol)
   Genes: EABAIN_03965

28. FACOAL170(ISO), EC 6.2.1.2, 6.2.1.3
   ATP + CoA + fa11 → PPi + AMP + fa11coa  (cytosol)
   Genes: EABAIN_03965

29. acyl-coenzyme A ligase, EC 6.2.1.2, 6.2.1.3
   ATP + CoA + Myristic acid → PPi + H+ + AMP + Myristoyl-CoA  (cytosol)
   Genes: EABAIN_03965

30. fatty-acid-CoA ligase (decanoate transport via vectoral Co-A coupling), EC 6.2.1.2, 6.2.1.3
   ATP [cytosol] + CoA [cytosol] + H+ [extracellular space] + Decanoate [extracellular space] → PPi [cytosol] + 2 H+ [cytosol] + AMP [cytosol] + Decanoyl-CoA [cytosol]
   Genes: EABAIN_03965

31. fatty-acid-CoA ligase (dodecanoate transport via vectoral Co-A coupling), EC 6.2.1.2, 6.2.1.3
   ATP [cytosol] + CoA [cytosol] + H+ [extracellular space] + ddca [extracellular space] → PPi [cytosol] + 2 H+ [cytosol] + AMP [cytosol] + Lauroyl-CoA [cytosol]
   Genes: EABAIN_03965

32. fatty-acid-CoA ligase (tetradecanoate transport via vectoral Co-A coupling), EC 6.2.1.2, 6.2.1.3
   ATP [cytosol] + CoA [cytosol] + H+ [extracellular space] + Myristic acid [extracellular space] → PPi [cytosol] + 2 H+ [cytosol] + AMP [cytosol] + Myristoyl-CoA [cytosol]
   Genes: EABAIN_03965

33. fatty-acid-CoA ligase (tetradecenoate transport via vectoral Co-A coupling), EC 6.2.1.2, 6.2.1.3
   ATP [cytosol] + CoA [cytosol] + H+ [extracellular space] + tetradecenoate [extracellular space] → PPi [cytosol] + H+ [cytosol] + AMP [cytosol] + Tetradecenoyl-CoA [cytosol]
   Genes: EABAIN_03965

34. fatty-acid-CoA ligase (hexadecanoate transport via vectoral Co-A coupling), EC 6.2.1.2, 6.2.1.3
   ATP [cytosol] + CoA [cytosol] + H+ [extracellular space] + Palmitate [extracellular space] → PPi [cytosol] + 2 H+ [cytosol] + AMP [cytosol] + Palmitoyl-CoA [cytosol]
   Genes: EABAIN_03965

35. fatty-acid-CoA ligase (hexadecenoate transport via vectoral Co-A coupling), EC 6.2.1.2, 6.2.1.3
   ATP [cytosol] + CoA [cytosol] + H+ [extracellular space] + hexadecenoate [extracellular space] → PPi [cytosol] + H+ [cytosol] + AMP [cytosol] + Hexadecenoyl-CoA [cytosol]
   Genes: EABAIN_03965

36. fatty-acid-CoA ligase (octadecanoate transport via vectoral Co-A coupling), EC 6.2.1.2, 6.2.1.3
   ATP [cytosol] + CoA [cytosol] + H+ [extracellular space] + ocdca [extracellular space] → PPi [cytosol] + 2 H+ [cytosol] + AMP [cytosol] + strcoa [cytosol]
   Genes: EABAIN_03965

37. fatty-acid-CoA ligase (octadecenoate transport via vectoral Co-A coupling), EC 6.2.1.2, 6.2.1.3
   ATP [cytosol] + CoA [cytosol] + H+ [extracellular space] + octadecenoate [extracellular space] → PPi [cytosol] + H+ [cytosol] + AMP [cytosol] + Octadecenoyl-CoA [cytosol]
   Genes: EABAIN_03965

38. fatty-acid-CoA ligase (hexanoate transport via vectoral Co-A coupling), EC 6.2.1.2, 6.2.1.3
   ATP [cytosol] + CoA [cytosol] + H+ [extracellular space] + Hexanoate [extracellular space] → PPi [cytosol] + 2 H+ [cytosol] + AMP [cytosol] + Hexanoyl-CoA [cytosol]
   Genes: EABAIN_03965

39. fatty-acid-CoA ligase (octanoate transport via vectoral Co-A coupling), EC 6.2.1.2, 6.2.1.3
   ATP [cytosol] + CoA [cytosol] + H+ [extracellular space] + octanoate [extracellular space] → PPi [cytosol] + 2 H+ [cytosol] + AMP [cytosol] + Octanoyl-CoA [cytosol]
   Genes: EABAIN_03965

40. fatty-acid--CoA ligase (octadecynoate), EC 6.2.1.2, 6.2.1.3
   ATP + CoA + octadecynoate → PPi + AMP + Octadecynoyl-CoA  (cytosol)
   Genes: EABAIN_03965

41. acyl-coenzyme A ligase, EC 6.2.1.2, 6.2.1.3
   ATP + CoA + ocdca → PPi + H+ + AMP + strcoa  (cytosol)
   Genes: EABAIN_03965

42. acyl-coenzyme A ligase, EC 6.2.1.2, 6.2.1.3
   ATP + CoA + ddca → PPi + H+ + AMP + Lauroyl-CoA  (cytosol)
   Genes: EABAIN_03965

43. fatty-acid--CoA ligase (decanoate), peroxisomal, EC 6.2.1.2, 6.2.1.3
   ATP + CoA + Decanoate → PPi + H+ + AMP + Decanoyl-CoA  (cytosol)
   Genes: EABAIN_03965

44. 1-octanal dehydrogenase (NAD+), EC 1.2.1.3, 1.1.1.70
   H2O + NAD + octanal ⇌ 2 H+ + NADH + octanoate  (cytosol)
   Genes: EABAIN_11850

45. octanoyl-CoA ligase, EC 6.2.1.2, 6.2.1.3
   ATP + CoA + octanoate → PPi + H+ + AMP + Octanoyl-CoA  (cytosol)
   Genes: EABAIN_03965

46. fatty aldehyde dehydrogenase, EC 1.2.1.3, 1.1.1.70
   H2O + NAD + 1-Octanal ⇌ 2 H+ + NADH + octanoate  (cytosol)
   Genes: EABAIN_11850

47. fatty-acid--CoA ligase (Iso-C16:1), EC 6.2.1.2, 6.2.1.3
   ATP + CoA + Fatty acid (Iso-C16:1) ⇌ PPi + H+ + AMP + Iso-C16:1 CoA  (cytosol)
   Genes: EABAIN_03965

48. fatty-acid--CoA ligase (anteiso-C17:1), EC 6.2.1.2, 6.2.1.3
   ATP + CoA + Fatty acid (Anteiso-C17:1) ⇌ PPi + H+ + AMP + Anteiso-C17:1 CoA  (cytosol)
   Genes: EABAIN_03965

49. fatty-acid--CoA ligase (Iso-C17:1), EC 6.2.1.2, 6.2.1.3
   ATP + CoA + Fatty acid (Iso-C17:1) ⇌ PPi + H+ + AMP + Iso-C17:1 CoA  (cytosol)
   Genes: EABAIN_03965

50. fatty-acid--CoA ligase (Iso-C14:0), EC 6.2.1.2, 6.2.1.3
   ATP + CoA + fa1 → PPi + AMP + Iso-C14:0 CoA  (cytosol)
   Genes: EABAIN_03965

51. fatty-acid--CoA ligase (anteiso-C15:0), EC 6.2.1.2, 6.2.1.3
   ATP + CoA + fa4 → PPi + AMP + Anteiso-C15:0 CoA  (cytosol)
   Genes: EABAIN_03965

52. fatty-acid--CoA ligase (Iso-C15:0), EC 6.2.1.2, 6.2.1.3
   ATP + CoA + fa3 → PPi + AMP + Iso-C15:0 CoA  (cytosol)
   Genes: EABAIN_03965

53. fatty-acid--CoA ligase (Iso-C16:0), EC 6.2.1.2, 6.2.1.3
   ATP + CoA + fa6 → PPi + AMP + Iso-C16:0 CoA  (cytosol)
   Genes: EABAIN_03965

54. fatty-acid--CoA ligase (Iso-C17:0), EC 6.2.1.2, 6.2.1.3
   ATP + CoA + fa11 → PPi + AMP + Iso-C17:0 CoA  (cytosol)
   Genes: EABAIN_03965

55. acyl coa transferase (c18:1(c9)), EC 6.2.1.2, 6.2.1.3
   ATP + CoA + Oleate → PPi + H+ + AMP + cis-octadec-9-enoyl-coa  (cytosol)
   Genes: EABAIN_03965

56. 3-Butyn-1-al:NAD+ oxidoreductase, EC 1.2.1.3, 1.1.1.70
   H2O + NAD + 3-Butyn-1-al ⇌ 2 H+ + NADH + 3-Butynoate  (cytosol)
   Genes: EABAIN_11850

57. ALDEHYDE DEHYDROGENASE, EC 1.2.1.3, 1.1.1.70
   H2O + NAD + 2-Oxopropanal → 2 H+ + Pyruvate + NADH  (cytosol)
   Genes: EABAIN_11850

Genes: EABAIN_11850, EABAIN_03965